blankName (QuantitativeBiology/ai-hackathon-humangem): Steroid metabolism
Organism: Homo sapiens
92 reactions and 88 genes.

1. Cholesterol-sulfate sulfohydrolase, EC 3.1.6.2
   cholesterol-sulfate + H2O → cholesterol + H+ + sulfate  (cytosol)
   Genes: STS
   Evidence: PMID 1606923, 10049998

2. MAR01924
   cholesterol + STAR → cholesterol-STAR  (cytosol)
   Genes: STARD7 or STARD8 or STARD13 or STAR or STARD9 or STARD4 or STARD5 or STARD6 or STARD10
   Evidence: PMID 15897605

3. Cholesterol:oxygen oxidoreductase (side-chain-cleaving), EC 1.14.15.6
   cholesterol + 2 H+ + O2 + 2 reduced adrenal ferredoxin → 20-hydroxycholesterol + H2O + 2 oxidized adrenal ferredoxin  (cytosol)
   Genes: CYP11A1

4. 20alpha-hydroxycholesterol,NADPH-hemoprotein reductase:oxygen oxidoreductase (17alpha-hydroxylating), EC 1.14.99.9
   20-hydroxycholesterol + H+ + NADPH + O2 → 17alpha,20alpha-dihydroxycholesterol + H2O + NADP+  (cytosol)
   Genes: CYP17A1

5. 17alpha,20alpha-Dihydroxycholesterol:oxygen oxidoreductase (side-chain-cleaving), EC 1.14.15.6
   17alpha,20alpha-dihydroxycholesterol + 4 H+ + 2 O2 + 4 reduced adrenal ferredoxin → 17alpha-hydroxypregnenolone + 3 H2O + isocaproic-aldehyde + 4 oxidized adrenal ferredoxin  (cytosol)
   Genes: CYP11A1

6. 17alpha-hydroxypregnenolone,NADPH-hemoprotein reductase:oxygen oxidoreductase (21-hydroxylating), EC 1.14.99.10
   17alpha-hydroxypregnenolone + H+ + NADPH + O2 → 17alpha,21-dihydroxypregnenolone + H2O + NADP+  (cytosol)
   Genes: CYP21A2

7. 11-Deoxycortisol delta5-delat4-isomerase, EC 1.1.1.145, 5.3.3.1
   17alpha,21-dihydroxypregnenolone + NAD+ → 11-deoxycortisol + H+ + NADH  (cytosol)
   Genes: HSD3B1 or HSD3B2

8. 17alpha,21-dihydroxypregnenolone:oxygen oxidoreductase (11-hydroxylating), EC 1.14.15.4
   17alpha,21-dihydroxypregnenolone + 2 H+ + O2 + 2 reduced ferredoxin → 11beta,17alpha,21-trihydroxypregnenolone + H2O + 2 oxidized ferredoxin  (cytosol)
   Genes: CYP11B1 or CYP11B2

9. Cortisol delta5-delat4-isomerase, EC 1.1.1.145, 5.3.3.1
   11beta,17alpha,21-trihydroxypregnenolone + NAD+ → cortisol + H+ + NADH  (cytosol)
   Genes: HSD3B1 or HSD3B2

10. 21-deoxycortisol,NADPH-hemoprotein reductase:oxygen oxidoreductase (21-hydroxylating), EC 1.14.99.10
   cortisol + H2O + NADP+ → 21-deoxycortisol + H+ + NADPH + O2  (cytosol)
   Genes: CYP21A2

11. 11beta-hydroxyprogesterone,NADPH-hemoprotein reductase:oxygen oxidoreductase (17alpha-hydroxylating), EC 1.14.99.9
   21-deoxycortisol + H2O + NADP+ → 11beta-hydroxyprogesterone + H+ + NADPH + O2  (cytosol)
   Genes: CYP17A1

12. 11beta-hydroxyprogesterone,NADPH-hemoprotein reductase:oxygen oxidoreductase (21-hydroxylating), EC 1.14.99.10
   11beta-hydroxyprogesterone + H+ + NADPH + O2 → corticosterone + H2O + NADP+  (cytosol)
   Genes: CYP21A2

13. 17alpha-Hydroxypregnenolone:NAD+ 3-oxidoreductase, EC 5.3.3.1
   17alpha-hydroxypregnenolone + NAD+ → 17alpha-hydroxyprogesterone + H+ + NADH  (cytosol)
   Genes: HSD3B1 or HSD3B2

14. steroid,reduced-adrenal-ferredoxin:oxygen oxidoreductase (11-hydroxylating), EC 1.14.15.4
   17alpha-hydroxyprogesterone + H+ + NADPH + O2 → 21-deoxycortisol + H2O + NADP+  (cytosol)
   Genes: CYP11B1 or CYP11B2

15. MAR01931, EC 1.1.1.21
   H+ + isocaproic-aldehyde + NADPH → 4-methylpentan-1-ol + NADP+  (cytosol)
   Genes: AKR1B1 or AKR1B10
   Evidence: PMID 8645003

16. 20alpha-Hydroxycholesterol:oxygen oxidoreductase (side-chain-cleaving), EC 1.14.15.6
   20-hydroxycholesterol + 2 H+ + O2 + 2 reduced adrenal ferredoxin → 20alpha,22beta dihydroxycholesterol + H2O + 2 oxidized adrenal ferredoxin  (cytosol)
   Genes: CYP11A1

17. MAR01926
   cholesterol-STAR → cholesterol + STAR  (mitochondria)
   Evidence: PMID 16973755

18. MAR01927, EC 1.14.13.-
   cholesterol + H+ + NADPH + O2 → 22beta-hydroxycholesterol + H2O + NADP+  (mitochondria)
   Genes: COQ6 or CYP2E1 or CYP4V2
   Evidence: PMID 9578606, 3024157

19. 22beta-Hydroxycholesterol:oxygen oxidoreductase (side-chain-cleaving), EC 1.14.15.16
   22beta-hydroxycholesterol + H+ + NADPH + O2 → 20alpha,22beta dihydroxycholesterol + H2O + NADP+  (mitochondria)
   Genes: CYP11A1
   Evidence: PMID 3024157, 9578606

20. 20alpha,22beta-Dihydroxycholesterol,ferredoxin:oxygen oxidoreductase (side-chain-cleaving), EC 1.14.15.16
   20alpha,22beta dihydroxycholesterol + H+ + NADPH + O2 → 2 H2O + isocaproic-aldehyde + NADP+ + pregnenolone  (mitochondria)
   Genes: CYP11A1
   Evidence: PMID 9578606, 3024157

21. MAR07935, EC 1.14.15.6
   cholesterol + H+ + NADPH + 2 O2 → 2 H2O + isocaproic-aldehyde + NADP+ + pregnenolone  (mitochondria)
   Genes: CYP11A1

22. Formation of 21-hydroxypregnenolone, EC 1.14.99.10
   H+ + NADPH + O2 + pregnenolone → 21-hydroxypregnenolone + H2O + NADP+  (cytosol)
   Genes: CYP21A2

23. Formation of 11-deoxycorticosterone, EC 1.1.1.145, 5.3.3.1
   21-hydroxypregnenolone + NAD+ → 11-deoxycorticosterone + H+ + NADH  (cytosol)
   Genes: HSD3B1 or HSD3B2

24. 11-deoxycorticosterone,reduced ferredoxin:oxygen oxidoreductase (11-hydroxylating), EC 1.14.15.4
   11-deoxycorticosterone + 2 H+ + O2 + 2 reduced ferredoxin → corticosterone + H2O + 2 oxidized ferredoxin  (cytosol)
   Genes: CYP11B1 or CYP11B2

25. pregnenolone,NADPH:oxygen oxidoreductase (7alpha-hydroxylating), EC 1.14.13.100
   H+ + NADPH + O2 + pregnenolone → 7alpha-hydroxypregnenolone + H2O + NADP+  (cytosol)
   Genes: CYP7B1

26. MAR02009, EC 1.14.15.4
   11-deoxycorticosterone + H+ + NADPH + O2 → corticosterone + H2O + NADP+  (mitochondria)
   Genes: CYP11B1 or CYP11B2
   Evidence: PMID 2592361, 1741400

27. MAR02010, EC 1.14.15.5
   corticosterone + H+ + NADPH + O2 → 18-hydroxycorticosterone + H2O + NADP+  (mitochondria)
   Genes: CYP11B2
   Evidence: PMID 2592361, 2256920

28. MAR02011, EC 1.14.15.5
   18-hydroxycorticosterone + H+ + NADPH + O2 → aldosterone + 2 H2O + NADP+  (mitochondria)
   Genes: CYP11B2
   Evidence: PMID 2592361, 2256920

29. UDPglucuronate beta-D-glucuronosyltransferase(acceptor-unspecific), EC 2.4.1.17
   bilirubin + 2 UDP-glucuronate → bilirubin-bisglucuronoside + 2 UDP  (endoplasmic reticulum)
   Genes: UGT2B10 or UGT2A3 or UGT2B28 or UGT3A1 or UGT2B4 or UGT1A6 or UGT3A2 or UGT2B7 or UGT2A1 or UGT2B15 or UGT2B17 or UGT2B11 or UGT1A5 or UGT1A9 or UGT1A1 or UGT1A8 or UGT1A10 or UGT1A3 or UGT1A7 or UGT1A4
   Evidence: PMID 10575553, 12920162, 16399341

30. MAR06793, EC 1.11.1.8
   iodine + tyrosine → 3-iodo-L-tyrosine + H+ + hydroiodic acid  (cytosol)
   Genes: TPO

31. MAR06794, EC 1.11.1.8
   3-iodo-L-tyrosine + iodine → 3,5-diiodo-L-tyrosine + H+ + hydroiodic acid  (cytosol)
   Genes: TPO

32. MAR06795, EC 1.11.1.8
   2 3,5-diiodo-L-tyrosine + H2O2 → dehydroalanine + 2 H2O + thyroxine  (cytosol)
   Genes: TPO

33. MAR06796, EC 1.11.1.8
   3,5-diiodo-L-tyrosine + 3-iodo-L-tyrosine + H2O2 → dehydroalanine + 2 H2O + triiodothyronine  (cytosol)
   Genes: TPO

34. Pregnenolone:NAD+ 3-oxidoreductase, EC 5.3.3.1
   NAD+ + pregnenolone → H+ + NADH + progesterone  (cytosol)
   Genes: HSD3B1 or HSD3B2

35. progesterone,reduced ferredoxin:oxygen oxidoreductase (11-hydroxylating), EC 1.14.15.4
   H+ + NADPH + O2 + progesterone → 11beta-hydroxyprogesterone + H2O + NADP+  (cytosol)
   Genes: CYP11B1 or CYP11B2

36. 5alpha-pregnane-3,20-dione:NADP+ delta4-oxidoreductase, EC 1.3.1.30
   5alpha-pregnane-3,20-dione + NADP+ ⇌ H+ + NADPH + progesterone  (cytosol)
   Genes: SRD5A3 or SRD5A1 or SRD5A2

37. MAR02007, EC 1.14.99.10
   H+ + NADPH + O2 + progesterone → 11-deoxycorticosterone + H2O + NADP+  (cytosol)
   Genes: CYP21A2
   Evidence: PMID 3487786, 3038528

38. 20alpha-Hydroxy-4-pregnen-3-one:NADP+ 20-oxidoreductase
   H+ + NADPH + progesterone → 20alpha-hydroxy-4-pregnen-3-one + NADP+  (cytosol)
   Genes: AKR1C1

39. 20alpha-Hydroxy-4-pregnen-3-one:NAD+ 20-oxidoreductase
   20alpha-hydroxy-4-pregnen-3-one + NAD+ → H+ + NADH + progesterone  (cytosol)
   Genes: AKR1C1
   Evidence: PMID 11013348, 6935192, 10557352, 8172618

40. MAR07934, EC 1.14.15.5
   11-deoxycorticosterone + H+ + NADPH + 2 O2 → aldosterone + 2 H2O + NADP+  (mitochondria)
   Genes: CYP11B2

41. Cortisol:NADP+ 11-oxidoreductase, EC 1.1.1.146
   cortisone + H+ + NADPH ⇌ cortisol + NADP+  (endoplasmic reticulum)
   Genes: HSD11B1

42. Cortisol:NAD+ 11-oxidoreductase, EC 1.1.1.-
   cortisone + H+ + NADH ⇌ cortisol + NAD+  (endoplasmic reticulum)
   Genes: HSD11B2

43. MAR03257, EC 2.3.1.65
   cortisol + H+ + NADPH → 11beta-hydroxyandrost-4-ene-3,17-dione + acetaldehyde + H2O + NADP+  (endoplasmic reticulum)
   Genes: CYP17A1
   Evidence: PMID 10049998

44. Estrone 3-sulfate sulfohydrolase, EC 3.1.6.2
   estrone 3-sulfate + H2O → estrone + H+ + sulfate  (endoplasmic reticulum)
   Genes: STS

45. UDPglucuronate beta-D-glucuronosyltransferase(acceptor-unspecific), EC 2.4.1.17
   estrone + UDP-glucuronate → estrone-glucuronide + UDP  (endoplasmic reticulum)
   Genes: UGT1A1 or UGT1A8 or UGT1A10

46. Estradiol-17beta:NAD+ 17-oxidoreductase, EC 1.1.1.62, 1.1.1.64
   estrone + H+ + NADH → estradiol-17beta + NAD+  (endoplasmic reticulum)
   Genes: HSD17B6 or HSD17B2 or HSD17B1 or HSD17B7 or HSD17B12 or HSD17B11 or HSD17B8

47. UDPglucuronate beta-D-glucuronosyltransferase(acceptor-unspecific), EC 2.4.1.17
   estradiol-17beta + UDP-glucuronate → estradiol-17beta 3-glucuronide + UDP  (endoplasmic reticulum)
   Genes: UGT2B10 or UGT2A3 or UGT2B28 or UGT3A1 or UGT2B4 or UGT1A6 or UGT3A2 or UGT2B7 or UGT2A1 or UGT2B15 or UGT2B17 or UGT2B11 or UGT1A5 or UGT1A9 or UGT1A1 or UGT1A8 or UGT1A10 or UGT1A3 or UGT1A7 or UGT1A4

48. ESTRr
   estradiol-17beta + H+ + NADPH + O2 → estriol + H2O + NADP+  (endoplasmic reticulum)

49. UDPglucuronate beta-D-glucuronosyltransferase(acceptor-unspecific), EC 2.4.1.17
   estriol + UDP-glucuronate → 16-glucuronide-estriol + UDP  (endoplasmic reticulum)
   Genes: UGT2B28 or UGT2B4 or UGT1A1 or UGT1A8 or UGT1A10

50. 17-beta-estradiol 17-dehydrogenase, EC 1.1.1.62
   estrone + H+ + NADPH → estradiol-17beta + NADP+  (endoplasmic reticulum)
   Genes: HSD17B6 or HSD17B2 or HSD17B1 or HSD17B7 or HSD17B12 or HSD17B11 or HSD17B8
   Evidence: PMID 19027824

51. Steryl-Sulfatase, EC 3.1.6.2
   H2O + 17alpha-hydroxypregnenolone sulfate ⇌ 17alpha-hydroxypregnenolone + H+ + sulfate  (endoplasmic reticulum)
   Genes: STS
   Evidence: PMID 10049998, 1606923

52. MAR07936, EC 1.14.99.9
   17alpha-hydroxypregnenolone + H+ + NADPH + 0.5 O2 → acetaldehyde + dehydroepiandrosterone + H2O + NADP+  (endoplasmic reticulum)
   Genes: CYP17A1

53. 3beta-Hydroxyandrost-5-en-17-one:NAD+ 3-oxidoreductase/delta5-delta-4 isomerase, EC 5.3.3.1
   dehydroepiandrosterone + NAD+ → 4-androstene-3,17-dione + H+ + NADH  (endoplasmic reticulum)
   Genes: HSD3B1 or HSD3B2

54. MAR07940
   4-androstene-3,17-dione + NADPH + 2 O2 → estrone + formate + 2 H2O + NADP+  (endoplasmic reticulum)
   Genes: CYP3A43 or CYP2D6 or CYP3A5 or CYP2C18 or CYP2E1 or CYP2J2 or CYP19A1 or CYP1B1 or CYP2C9 or CYP2C8 or CYP1A1 or CYP1A2 or CYP4B1 or CYP2U1 or CYP3A4 or CYP3A7 or CYP2S1 or CYP4F11 or CYP4Z1 or CYP4F12 or CYP4X1 or CYP4F8 or CYP2B6 or CYP2F1 or CYP2A13 or CYP2A7 or CYP2A6

55. testosterone:NAD+ 17-oxidoreductase, EC 1.1.1.239
   4-androstene-3,17-dione + H+ + NADH → NAD+ + testosterone  (endoplasmic reticulum)
   Genes: HSD17B6 or HSD17B2 or HSD17B8

56. MAR07941
   NADPH + 2 O2 + testosterone → estradiol-17beta + formate + 2 H2O + NADP+  (endoplasmic reticulum)
   Genes: CYP3A43 or CYP2D6 or CYP3A5 or CYP2C18 or CYP2E1 or CYP2J2 or CYP19A1 or CYP1B1 or CYP2C9 or CYP2C8 or CYP1A1 or CYP1A2 or CYP4B1 or CYP2U1 or CYP3A4 or CYP3A7 or CYP2S1 or CYP4F11 or CYP4Z1 or CYP4F12 or CYP4X1 or CYP4F8 or CYP2B6 or CYP2F1 or CYP2A13 or CYP2A7 or CYP2A6

57. MAR07957, EC 1.14.14.1
   H+ + NADPH + O2 + testosterone → 19-hydroxytestosterone + H2O + NADP+  (endoplasmic reticulum)
   Genes: CYP3A43 or CYP2D6 or CYP3A5 or CYP2C18 or CYP2E1 or CYP2J2 or CYP19A1 or CYP1B1 or CYP2C9 or CYP2C8 or CYP1A1 or CYP1A2 or CYP4B1 or CYP2U1 or CYP3A4 or CYP3A7 or CYP2C19 or CYP2S1 or CYP4F11 or CYP4Z1 or CYP4F12 or CYP4X1 or CYP4F8 or CYP2B6 or CYP2F1 or CYP2A13 or CYP2A7 or CYP2A6

58. MAR07958, EC 1.14.14.1
   H+ + NADPH + O2 + testosterone → 6beta-hydroxytestosterone + H2O + NADP+  (endoplasmic reticulum)
   Genes: CYP3A7

59. 17beta-hydroxysteroid UDP-glucuronosyltransferase, EC 2.4.1.17
   testosterone + UDP-glucuronate → testosterone glucuronide + UDP  (endoplasmic reticulum)
   Genes: UGT2B28 or UGT2B7 or UGT2B17 or UGT1A1 or UGT1A8 or UGT1A10

60. 17alpha-Hydroxypregnenolone:NAD+ 3-oxidoreductase, EC 5.3.3.1
   17alpha-hydroxypregnenolone + NAD+ → 17alpha-hydroxyprogesterone + H+ + NADH  (endoplasmic reticulum)
   Genes: HSD3B1 or HSD3B2

61. MAR07928, EC 1.14.99.10
   17alpha-hydroxyprogesterone + H+ + NADPH + O2 → 11-deoxycortisol + H2O + NADP+  (endoplasmic reticulum)
   Genes: CYP21A2

62. MAR07938, EC 1.14.99.9
   17alpha-hydroxyprogesterone + H+ + NADPH + 0.5 O2 → 4-androstene-3,17-dione + acetaldehyde + H2O + NADP+  (endoplasmic reticulum)
   Genes: CYP17A1

63. Pregnenolone-sulfate sulfohydrolase, EC 3.1.6.2
   H2O + pregnenolone sulfate → H+ + pregnenolone + sulfate  (endoplasmic reticulum)
   Genes: STS

64. Pregnenolone:NAD+ 3-oxidoreductase, EC 5.3.3.1
   NAD+ + pregnenolone → H+ + NADH + progesterone  (endoplasmic reticulum)
   Genes: HSD3B1 or HSD3B2

65. MAR07932, EC 1.14.99.10
   H+ + NADPH + O2 + progesterone → 11-deoxycorticosterone + H2O + NADP+  (endoplasmic reticulum)
   Genes: CYP21A2

66. MAR07937, EC 1.14.99.9
   H+ + NADPH + O2 + progesterone → 17alpha-hydroxyprogesterone + H2O + NADP+  (endoplasmic reticulum)
   Genes: CYP17A1

67. Cholesterol-sulfate sulfohydrolase, EC 3.1.6.2
   cholesterol-sulfate + H2O → cholesterol + H+ + sulfate  (endoplasmic reticulum)
   Genes: STS

68. 3beta-Hydroxyandrost-5-en-17-one 3-sulfate sulfohydrolase, EC 3.1.6.2
   dehydroepiandrosterone sulfate + H2O → dehydroepiandrosterone + H+ + sulfate  (endoplasmic reticulum)
   Genes: STS

69. UDPglucuronate beta-D-glucuronosyltransferase(acceptor-unspecific), EC 2.4.1.17
   androsterone + UDP-glucuronate → androsterone-glucuronide + UDP  (endoplasmic reticulum)
   Genes: UGT2B28 or UGT2B7 or UGT2B17 or UGT1A1 or UGT1A8 or UGT1A10

70. MAR07970, EC 1.1.1.270
   androsterone + H+ + NADPH + 1.5 O2 → 16alpha-hydroxydehydroepiandrosterone + 2 H2O + NADP+  (endoplasmic reticulum)
   Genes: HSD17B7

71. MAR07971, EC 5.3.3.1
   16alpha-hydroxydehydroepiandrosterone + H+ + NADH → 5alpha-androstane-3,17-dione + H2O + NAD+  (endoplasmic reticulum)
   Genes: HSD3B1 or HSD3B2

72. MAR07972, EC 5.3.3.1
   16alpha-hydroxydehydroepiandrosterone + H+ + NADPH → 5alpha-androstane-3,17-dione + H2O + NADP+  (endoplasmic reticulum)
   Genes: HSD3B1 or HSD3B2

73. MAR07974, EC 2.8.2.14
   5-alpha-dihydrotestosterone + PAPS → 5alpha-dihydrotestosterone-sulfate + H+ + PAP  (cytosol)
   Genes: SULT2A1

74. MAR07978, EC 2.8.2.14
   PAPS + testosterone → H+ + PAP + testosterone sulfate  (cytosol)
   Genes: SULT2A1

75. UDPglucuronate beta-D-glucuronosyltransferase(acceptor-unspecific), EC 2.4.1.17
   etiocholanolone + UDP-glucuronate → etiocholan-3alpha-ol-17-one 3-glucuronide + UDP  (endoplasmic reticulum)
   Genes: UGT1A1 or UGT1A8 or UGT1A10

76. MAR07987, EC 2.4.1.17
   5-alpha-dihydrotestosterone + UDP-glucuronate → 5alpha-dihydrotestosterone-glucuronide + UDP  (endoplasmic reticulum)
   Genes: UGT2B28 or UGT2B4 or UGT1A1 or UGT1A8 or UGT1A10

77. UDP-Glucuronosyltransferase 1-10 Precursor, Microsomal, EC 2.4.1.17
   bilirubin + UDP-glucuronate ⇌ bilirubin-monoglucuronoside + UDP  (endoplasmic reticulum)
   Genes: UGT1A8
   Evidence: PMID 7945246

78. MAR02723, EC 2.4.1.17
   NADPH + O2 + 17alpha-hydroxyprogesterone → acetate + H2O + NADP+ + 4-androstene-3,17-dione  (mitochondria)
   Genes: CYP17A1
   Evidence: PMID 10049998, 7578007

79. Steryl-Sulfatase, EC 3.1.6.2
   H2O + 17alpha-hydroxypregnenolone sulfate ⇌ H+ + sulfate + 17alpha-hydroxypregnenolone  (Golgi apparatus)
   Genes: STS
   Evidence: PMID 10049998, 1606923

80. Steryl-Sulfatase, EC 3.1.6.2
   H2O + cholesterol-sulfate ⇌ cholesterol + H+ + sulfate  (Golgi apparatus)
   Genes: STS
   Evidence: PMID 10049998, 1606923

81. Steryl-Sulfatase, EC 3.1.6.2
   H2O + pregnenolone sulfate ⇌ H+ + sulfate + pregnenolone  (Golgi apparatus)
   Genes: STS
   Evidence: PMID 10049998, 1606923

82. Steryl-Sulfatase, EC 3.1.6.2
   H2O + 17alpha-hydroxypregnenolone sulfate ⇌ H+ + sulfate + 17alpha-hydroxypregnenolone  (lysosome)
   Genes: STS
   Evidence: PMID 10049998, 1606923

83. Steryl-Sulfatase, EC 3.1.6.2
   H2O + cholesterol-sulfate ⇌ cholesterol + H+ + sulfate  (lysosome)
   Genes: STS
   Evidence: PMID 10049998, 1606923

84. Steryl-Sulfatase, EC 3.1.6.2
   H2O + pregnenolone sulfate ⇌ H+ + sulfate + pregnenolone  (lysosome)
   Genes: STS
   Evidence: PMID 10049998, 1606923

85. MAR02751, EC 2.4.1.17
   NADPH + O2 + 17alpha-hydroxypregnenolone → acetate + H2O + NADP+ + dehydroepiandrosterone  (mitochondria)
   Genes: CYP17A1
   Evidence: PMID 10049998, 7578007

86. Hydroxylation of Androst-4-Ene-3, 17-Dione, EC 1.14.14.1
   4-androstene-3,17-dione + H+ + NADPH + O2 → H2O + NADP+ + 19-Hydroxyandrost-4-Ene-3,17-Dione  (cytosol)
   Genes: CYP2D6
   Evidence: PMID 21962087

87. ESTR2r, EC 6.2.1.2
   16alpha-hydroxyestrone + H+ + NADH → estriol + NAD+  (endoplasmic reticulum)

88. 5alpha-pregnan-20alpha-ol-3-one:NADP+ 20-oxidoreductase
   NADP+ + 5alpha-Pregnan-20alpha-ol-3-one → 5alpha-pregnane-3,20-dione + H+ + NADPH  (cytosol)
   Genes: AKR1C3
   Evidence: PMID 6935192

89. 3alpha-hydroxy-5alpha-pregnan-20-one:NADP+ 3-oxidoreductase (A-specific), EC 1.1.1.213
   allopregnanolone + NADP+ ⇌ 5alpha-pregnane-3,20-dione + H+ + NADPH  (cytosol)
   Genes: AKR1C2 or AKR1C1 or AKR1C3 or AKR1C4

90. MAR02004, EC 1.1.1.50
   5alpha-pregnane-3,20-dione + H+ + NADH ⇌ allopregnanolone + NAD+  (cytosol)
   Genes: AKR1C4
   Evidence: PMID 12416991

91. MAR02005, EC 1.14.99.10
   allopregnanolone + H+ + NADH + O2 → 21-hydroxyallopregnanolone + H2O + NAD+  (cytosol)
   Genes: CYP21A2
   Evidence: PMID 12376740

92. 17alpha,20alpha-Dihydroxypregn-4-en-3-one:NADP+ 20-oxidoreductase
   NADP+ + 17alpha,20alpha-Dihydroxypregn-4-en-3-one → 17alpha-hydroxyprogesterone + H+ + NADPH  (cytosol)
   Genes: AKR1C3
   Evidence: PMID 6935192